Pathway: Nucleotide metabolism - Wolbachia endosymbiont of Aedes aegypti
KEGG pathway weg01232
Organism: Wolbachia endosymbiont of Aedes aegypti (Prokaryotes > Bacteria > Alphaproteobacteria > Wolbachia)
The steps and any description are KEGG's general ones. This genome's genes are matched to them by orthology.
Class: Pathway map

## Deoxyribonucleotide biosynthesis, ADP/GDP/CDP/UDP => dATP/dGTP/dCTP/dUTP (module M00053, complete in this genome)
1. ADP => dADP. dADP + Thioredoxin disulfide + H2O <=> Thioredoxin + ADP (R02017, EC 1.17.4.1). Catalysed by ribonucleoside-diphosphate reductase alpha chain: L0Z57_00950; ribonucleoside-diphosphate reductase beta chain: L0Z57_01040.
2. dADP <=> dATP. ATP + dADP <=> ADP + dATP (R01137, EC 2.7.4.6). Catalysed by nucleoside-diphosphate kinase: ndk (L0Z57_05860).
3. New starting compound: GDP => dGDP. dGDP + Thioredoxin disulfide + H2O <=> GDP + Thioredoxin (R02019, EC 1.17.4.1). Catalysed by ribonucleoside-diphosphate reductase alpha chain: L0Z57_00950; ribonucleoside-diphosphate reductase beta chain: L0Z57_01040.
4. dGDP <=> dGTP. ATP + dGDP <=> ADP + dGTP (R01857, EC 2.7.4.6). Catalysed by nucleoside-diphosphate kinase: ndk.
5. New starting compound: CDP => dCDP. dCDP + Thioredoxin disulfide + H2O <=> Thioredoxin + CDP (R02024, EC 1.17.4.1). Catalysed by ribonucleoside-diphosphate reductase alpha chain: L0Z57_00950; ribonucleoside-diphosphate reductase beta chain: L0Z57_01040.
6. dCDP <=> dCTP. ATP + dCDP <=> ADP + dCTP (R02326, EC 2.7.4.6). Catalysed by nucleoside-diphosphate kinase: ndk.
7. New starting compound: UDP <=> dUDP. dUDP + Thioredoxin disulfide + H2O <=> Thioredoxin + UDP (R02018, EC 1.17.4.1). Catalysed by ribonucleoside-diphosphate reductase alpha chain: L0Z57_00950; ribonucleoside-diphosphate reductase beta chain: L0Z57_01040.
8. dUDP <=> dUTP. ATP + dUDP <=> ADP + dUTP (R02331, EC 2.7.4.6). Catalysed by nucleoside-diphosphate kinase: ndk.

## Pyrimidine deoxyribonucleotide biosynthesis, UDP => dTTP (module M00938, complete in this genome)
1. UDP <=> dUDP. Reaction R02018 (L0Z57_00950, L0Z57_01040), as in step 7 of module M00053.
2. dUDP <=> dUTP. Reaction R02331 (ndk), as in step 8 of module M00053.
3. dUTP => dUMP. dUTP + H2O <=> dUMP + Diphosphate (R02100, EC 3.6.1.23). Catalysed by dUTP diphosphatase: dut (L0Z57_01210).
4. dUMP => dTMP. 5,10-Methylenetetrahydrofolate + dUMP + NADPH + H+ <=> Tetrahydrofolate + dTMP + NADP+ (R06613, EC 2.1.1.148). Catalysed by thymidylate synthase (FAD): thyX (L0Z57_05935).
5. dTMP => dTDP. ATP + dTMP <=> ADP + dTDP (R02094, EC 2.7.4.9). Catalysed by dTMP kinase: tmk (L0Z57_06225).
6. dTDP <=> dTTP. ATP + dTDP <=> ADP + dTTP (R02093, EC 2.7.4.6). Catalysed by nucleoside-diphosphate kinase: ndk.

## Guanine ribonucleotide biosynthesis, IMP => GDP,GTP (module M00050, complete in this genome)
1. IMP => Xanthosine 5'-phosphate. IMP + NAD+ + H2O <=> Xanthosine 5'-phosphate + NADH + H+ (R01130, EC 1.1.1.205). Catalysed by IMP dehydrogenase: guaB (L0Z57_00435).
2. Xanthosine 5'-phosphate => GMP. ATP + Xanthosine 5'-phosphate + Ammonia <=> AMP + Diphosphate + GMP (R01230, EC 6.3.5.2). Catalysed by GMP synthase (glutamine-hydrolysing): guaA (L0Z57_00945). Alternatively: ATP + Xanthosine 5'-phosphate + L-Glutamine + H2O <=> AMP + Diphosphate + GMP + L-Glutamate (R01231, EC 6.3.5.2). Catalysed by GMP synthase (glutamine-hydrolysing): guaA.
3. GMP <=> GDP. ATP + GMP <=> ADP + GDP (R00332, EC 2.7.4.8). Catalysed by guanylate kinase: gmk (L0Z57_02180).
4. GDP <=> GTP. ATP + GDP <=> ADP + GTP (R00330, EC 2.7.4.6). Catalysed by nucleoside-diphosphate kinase: ndk.

## Pyrimidine ribonucleotide biosynthesis, UMP => UDP/UTP,CDP/CTP (module M00052, complete in this genome)
1. UMP <=> UDP. ATP + UMP <=> ADP + UDP (R00158, EC 2.7.4.22). Catalysed by uridylate kinase: pyrH (L0Z57_02625).
2. UDP <=> UTP. ATP + UDP <=> ADP + UTP (R00156, EC 2.7.4.6). Catalysed by nucleoside-diphosphate kinase: ndk.
3. UTP => CTP. ATP + UTP + Ammonia <=> ADP + Orthophosphate + CTP (R00571, EC 6.3.4.2). Catalysed by CTP synthase: L0Z57_02325. Alternatively: ATP + UTP + L-Glutamine + H2O <=> ADP + Orthophosphate + CTP + L-Glutamate (R00573, EC 6.3.4.2). Catalysed by CTP synthase: L0Z57_02325.
4. CTP <=> CDP. ATP + CDP <=> ADP + CTP (R00570, EC 2.7.4.6). Catalysed by nucleoside-diphosphate kinase: ndk.

## Adenine ribonucleotide biosynthesis, IMP => ADP,ATP (module M00049, complete in this genome)
1. IMP => N6-(1,2-Dicarboxyethyl)-AMP. GTP + IMP + L-Aspartate <=> GDP + Orthophosphate + N6-(1,2-Dicarboxyethyl)-AMP (R01135, EC 6.3.4.4). Catalysed by adenylosuccinate synthase: L0Z57_01675.
2. N6-(1,2-Dicarboxyethyl)-AMP => AMP. N6-(1,2-Dicarboxyethyl)-AMP <=> Fumarate + AMP (R01083, EC 4.3.2.2). Catalysed by adenylosuccinate lyase: purB (L0Z57_03900).
3. AMP <=> ADP. ATP + AMP <=> 2 ADP (R00127, EC 2.7.4.3). Catalysed by adenylate kinase: L0Z57_03280.
4. ADP <=> ATP. ATP + NDP <=> ADP + Nucleoside triphosphate (R00331, EC 2.7.4.6). Catalysed by nucleoside-diphosphate kinase: ndk.

## Further reactions
- IMP => Inosine. IMP + H2O <=> Inosine + Orthophosphate (R01126, EC 3.1.3.5). Catalysed by 5'/3'-nucleotidase: surE (L0Z57_05360).
- AMP => Adenosine. AMP + H2O <=> Adenosine + Orthophosphate (R00183, EC 3.1.3.5). Catalysed by 5'/3'-nucleotidase: surE.
- GMP => Guanosine. GMP + H2O <=> Guanosine + Orthophosphate (R01227, EC 3.1.3.5). Catalysed by 5'/3'-nucleotidase: surE.
- dGTP => Deoxyguanosine. dGTP + H2O <=> Deoxyguanosine + Triphosphate (R01856, EC 3.1.5.1). Catalysed by dGTPase: L0Z57_03525.
- dGMP => Deoxyguanosine. dGMP + H2O <=> Deoxyguanosine + Orthophosphate (R01968, EC 3.1.3.5). Catalysed by 5'/3'-nucleotidase: surE.
- dGMP <=> dGDP. ATP + dGMP <=> ADP + dGDP (R02090, EC 2.7.4.8). Catalysed by guanylate kinase: gmk.
- UMP => Uridine. UMP + H2O <=> Uridine + Orthophosphate (R00963, EC 3.1.3.5). Catalysed by 5'/3'-nucleotidase: surE.
- CMP => Cytidine. CMP + H2O <=> Cytidine + Orthophosphate (R00511, EC 3.1.3.5). Catalysed by 5'/3'-nucleotidase: surE.
- dUMP => dUDP. ATP + dUMP <=> ADP + dUDP (R02098, EC 2.7.4.9). Catalysed by dTMP kinase: tmk.
- dUMP => Deoxyuridine. dUMP + H2O <=> Deoxyuridine + Orthophosphate (R02102, EC 3.1.3.5). Catalysed by 5'/3'-nucleotidase: surE.
- dCMP => Deoxycytidine. dCMP + H2O <=> Deoxycytidine + Orthophosphate (R01664, EC 3.1.3.5). Catalysed by 5'/3'-nucleotidase: surE.
- dCTP => dUTP. dCTP + H2O <=> dUTP + Ammonia (R02325, EC 3.5.4.13). Catalysed by dCTP deaminase: dcd (L0Z57_01900).
- dTMP => Thymidine. dTMP + H2O <=> Thymidine + Orthophosphate (R01569, EC 3.1.3.5). Catalysed by 5'/3'-nucleotidase: surE.
- dTTP => dTMP. dTTP + H2O <=> dTMP + Diphosphate (R11323, EC 3.6.1.-). Catalysed by nucleoside triphosphate pyrophosphatase: L0Z57_01655.
- Xanthosine 5'-phosphate => Xanthosine. Xanthosine 5'-phosphate + H2O <=> Xanthosine + Orthophosphate (R02719, EC 3.1.3.5). Catalysed by 5'/3'-nucleotidase: surE.
- UTP => UMP. UTP + H2O <=> UMP + Diphosphate (R00662, EC 3.6.1.-). Catalysed by nucleoside triphosphate pyrophosphatase: L0Z57_01655.
- CTP => CMP. CTP + H2O <=> CMP + Diphosphate (R00515, EC 3.6.1.-). Catalysed by nucleoside triphosphate pyrophosphatase: L0Z57_01655.
- dIDP <=> dITP. ATP + dIDP <=> ADP + dITP (R03530, EC 2.7.4.6). Catalysed by nucleoside-diphosphate kinase: ndk.
- 2'-Deoxyinosine 5'-phosphate => Deoxyinosine. 2'-Deoxyinosine 5'-phosphate + H2O <=> Deoxyinosine + Orthophosphate (R12958, EC 3.1.3.5). Catalysed by 5'/3'-nucleotidase: surE.
- IDP <=> ITP. ATP + IDP <=> ADP + ITP (R00722, EC 2.7.4.6). Catalysed by nucleoside-diphosphate kinase: ndk.
- dAMP <=> dADP. ATP + dAMP <=> ADP + dADP (R01547, EC 2.7.4.3). Catalysed by adenylate kinase: L0Z57_03280.
- dAMP => Deoxyadenosine. dAMP + H2O <=> Deoxyadenosine + Orthophosphate (R02088, EC 3.1.3.5). Catalysed by 5'/3'-nucleotidase: surE.

## Modules complete in this genome
- Adenine ribonucleotide biosynthesis, IMP => ADP,ATP (M00049)
- Guanine ribonucleotide biosynthesis, IMP => GDP,GTP (M00050)
- Pyrimidine ribonucleotide biosynthesis, UMP => UDP/UTP,CDP/CTP (M00052)
- Deoxyribonucleotide biosynthesis, ADP/GDP/CDP/UDP => dATP/dGTP/dCTP/dUTP (M00053)
- Pyrimidine deoxyribonucleotide biosynthesis, UDP => dTTP (M00938)
